blankName (saracardoso/Metabolic_Models): Transport reactions (part 3 of 22)
Organism: Homo sapiens
4034 reactions and 586 genes.

297. MAR06103
   GSH [cytosol] + HCO3- [cytosol] + leukotriene C4 [extracellular] -> GSH [extracellular] + HCO3- [extracellular] + leukotriene C4 [cytosol]
   Genes: SLCO1B1
   Evidence: PMID 11076394, 11076396, 14579113
   MetaNetX MNXR106095 Closed in the default model.

298. MAR01082
   leukotriene C4 [cytosol] -> leukotriene C4 [extracellular]
   Genes: ABCC1
   Evidence: PMID 2753893, 10064732
   MetaNetX MNXR106233 Closed in the default model.

299. MAR06126
   glutathionyl-leukotriene C4 [cytosol] + HCO3- [cytosol] + leukotriene C4 [extracellular] -> glutathionyl-leukotriene C4 [extracellular] + HCO3- [extracellular] + leukotriene C4 [cytosol]
   Genes: SLCO1B1
   Evidence: PMID 14579113, 11076396
   MetaNetX MNXR106118 Closed in the default model.

300. MAR06127
   HCO3- [cytosol] + leukotriene C4 [extracellular] + S-glutathionyl-2-4-dinitrobenzene [cytosol] -> HCO3- [extracellular] + leukotriene C4 [cytosol] + S-glutathionyl-2-4-dinitrobenzene [extracellular]
   Genes: SLCO1B1
   Evidence: PMID 14579113, 11076396
   MetaNetX MNXR106119 Closed in the default model.

301. MAR08551
   HCO3- [cytosol] + leukotriene C4 [extracellular] -> HCO3- [extracellular] + leukotriene C4 [cytosol]
   Genes: SLCO1B3 or SLCO1B1
   MetaNetX MNXR101046 Closed in the default model.

302. Leukotriene Transport by ABCa8
   ATP [cytosol] + H2O [cytosol] + leukotriene C4 [extracellular] -> ADP [cytosol] + H+ [cytosol] + leukotriene C4 [cytosol] + Pi [cytosol]
   Genes: ABCA8
   Rhea 65961, 65960 Closed in the default model.

303. MAR06104
   bilirubin-bisglucuronoside [extracellular] + GSH [cytosol] + HCO3- [cytosol] -> bilirubin-bisglucuronoside [cytosol] + GSH [extracellular] + HCO3- [extracellular]
   Genes: SLCO1B1
   Evidence: PMID 11076394, 11076396, 14579113
   MetaNetX MNXR106096 Closed in the default model.

304. MAR06250
   bilirubin-bisglucuronoside [cytosol] -> bilirubin-bisglucuronoside [extracellular]
   Genes: SLC22A10
   Evidence: PMID 12883891, 12856180, 11023036, 1554704, 18021224, 4553030, 793184, 8725559, 8781017, 12739169
   MetaNetX MNXR96253 Closed in the default model.

305. MAR06136
   bilirubin-bisglucuronoside [extracellular] + glutathionyl-leukotriene C4 [cytosol] + HCO3- [cytosol] -> bilirubin-bisglucuronoside [cytosol] + glutathionyl-leukotriene C4 [extracellular] + HCO3- [extracellular]
   Genes: SLCO1B1
   Evidence: PMID 14579113, 11076396
   MetaNetX MNXR106127 Closed in the default model.

306. Glucuronidated Compound Transport
   bilirubin-bisglucuronoside [cytosol] <-> bilirubin-bisglucuronoside [endoplasmic reticulum]
   MetaNetX MNXR96253

307. MAR01895
   ATP [endoplasmic reticulum] + bilirubin-bisglucuronoside [endoplasmic reticulum] + H2O [endoplasmic reticulum] -> ADP [endoplasmic reticulum] + bilirubin-bisglucuronoside [extracellular] + H+ [endoplasmic reticulum] + Pi [endoplasmic reticulum]
   Genes: ABCC2 or ABCC1 or ABCC3
   Evidence: PMID 16983557, 16847695
   MetaNetX MNXR96252 Closed in the default model.

308. MAR06137
   bilirubin-bisglucuronoside [extracellular] + HCO3- [cytosol] + S-glutathionyl-2-4-dinitrobenzene [cytosol] -> bilirubin-bisglucuronoside [cytosol] + HCO3- [extracellular] + S-glutathionyl-2-4-dinitrobenzene [extracellular]
   Genes: SLCO1B1
   Evidence: PMID 14579113, 11076396
   MetaNetX MNXR106128 Closed in the default model.

309. MAR06138
   bilirubin-bisglucuronoside [extracellular] + HCO3- [cytosol] + S-glutathionyl-ethacrynic acid [cytosol] -> bilirubin-bisglucuronoside [cytosol] + HCO3- [extracellular] + S-glutathionyl-ethacrynic acid [extracellular]
   Genes: SLCO1B1
   Evidence: PMID 14579113, 11076396
   MetaNetX MNXR106129 Closed in the default model.

310. MAR08631
   bilirubin-bisglucuronoside [extracellular] + HCO3- [cytosol] -> bilirubin-bisglucuronoside [cytosol] + HCO3- [extracellular]
   Genes: SLCO1B1
   MetaNetX MNXR96251

311. MAR06105
   GSH [cytosol] + HCO3- [cytosol] + thromboxane B2 [extracellular] -> GSH [extracellular] + HCO3- [extracellular] + thromboxane B2 [cytosol]
   Genes: SLCO1B1
   Evidence: PMID 11076394, 11076396, 14579113
   MetaNetX MNXR106097 Closed in the default model.

312. MAR06253
   thromboxane B2 [cytosol] <-> thromboxane B2 [extracellular]
   Genes: SLC22A10
   Evidence: PMID 12883891, 12856180, 11023036, 1554704, 18021224, 4553030, 793184, 8725559, 8781017, 12739169
   Rhea 50995, 50992; MetaNetX MNXR106236

313. MAR06145
   glutathionyl-leukotriene C4 [cytosol] + HCO3- [cytosol] + thromboxane B2 [extracellular] -> glutathionyl-leukotriene C4 [extracellular] + HCO3- [extracellular] + thromboxane B2 [cytosol]
   Genes: SLCO1B1
   Evidence: PMID 14579113, 11076396
   MetaNetX MNXR106136 Closed in the default model.

314. Transport of Thromboxane B2
   thromboxane B2 [cytosol] -> thromboxane B2 [endoplasmic reticulum]
   Rhea 50995, 50992; MetaNetX MNXR106236 Closed in the default model.

315. Transport of Thromboxane B2
   ATP [cytosol] + H2O [cytosol] + thromboxane B2 [cytosol] -> ADP [cytosol] + H+ [cytosol] + Pi [cytosol] + thromboxane B2 [extracellular]
   Evidence: PMID 15070098
   MetaNetX MNXR163125 Closed in the default model.

316. MAR06146
   HCO3- [cytosol] + S-glutathionyl-2-4-dinitrobenzene [cytosol] + thromboxane B2 [extracellular] -> HCO3- [extracellular] + S-glutathionyl-2-4-dinitrobenzene [extracellular] + thromboxane B2 [cytosol]
   Genes: SLCO1B1
   Evidence: PMID 14579113, 11076396
   MetaNetX MNXR106137 Closed in the default model.

317. MAR06147
   HCO3- [cytosol] + S-glutathionyl-ethacrynic acid [cytosol] + thromboxane B2 [extracellular] -> HCO3- [extracellular] + S-glutathionyl-ethacrynic acid [extracellular] + thromboxane B2 [cytosol]
   Genes: SLCO1B1
   Evidence: PMID 14579113, 11076396
   MetaNetX MNXR106138 Closed in the default model.

318. MAR06106
   GSH [cytosol] + HCO3- [cytosol] + leukotriene E4 [extracellular] -> GSH [extracellular] + HCO3- [extracellular] + leukotriene E4 [cytosol]
   Genes: SLCO1B1
   Evidence: PMID 11076394, 11076396, 14579113
   MetaNetX MNXR106098 Closed in the default model.

319. MAR01086
   leukotriene E4 [cytosol] <-> leukotriene E4 [extracellular]
   Genes: SLC22A10
   Evidence: PMID 12883891, 12856180, 11023036, 1554704, 18021224, 4553030, 793184, 8725559, 8781017, 12739169

320. MAR06154
   glutathionyl-leukotriene C4 [cytosol] + HCO3- [cytosol] + leukotriene E4 [extracellular] -> glutathionyl-leukotriene C4 [extracellular] + HCO3- [extracellular] + leukotriene E4 [cytosol]
   Genes: SLCO1B1
   Evidence: PMID 14579113, 11076396
   MetaNetX MNXR106145 Closed in the default model.

321. MAR01286
   leukotriene E4 [cytosol] -> leukotriene E4 [peroxisome]

322. MAR01089
   leukotriene E4 [cytosol] <-> leukotriene E4 [nucleus]

323. MAR06155
   HCO3- [cytosol] + leukotriene E4 [extracellular] + S-glutathionyl-2-4-dinitrobenzene [cytosol] -> HCO3- [extracellular] + leukotriene E4 [cytosol] + S-glutathionyl-2-4-dinitrobenzene [extracellular]
   Genes: SLCO1B1
   Evidence: PMID 14579113, 11076396
   MetaNetX MNXR106146 Closed in the default model.

324. MAR06156
   HCO3- [cytosol] + leukotriene E4 [extracellular] + S-glutathionyl-ethacrynic acid [cytosol] -> HCO3- [extracellular] + leukotriene E4 [cytosol] + S-glutathionyl-ethacrynic acid [extracellular]
   Genes: SLCO1B1
   Evidence: PMID 14579113, 11076396
   MetaNetX MNXR106147 Closed in the default model.

325. MAR06107
   bilirubin-monoglucuronoside [extracellular] + GSH [cytosol] + HCO3- [cytosol] -> bilirubin-monoglucuronoside [cytosol] + GSH [extracellular] + HCO3- [extracellular]
   Genes: SLCO1B1
   Evidence: PMID 11076394, 11076396, 14579113
   MetaNetX MNXR106099 Closed in the default model.

326. MAR06258
   bilirubin-monoglucuronoside [cytosol] -> bilirubin-monoglucuronoside [extracellular]
   Genes: SLC22A10
   Evidence: PMID 12883891, 12856180, 11023036, 1554704, 18021224, 4553030, 793184, 8725559, 8781017, 12739169
   MetaNetX MNXR96257 Closed in the default model.

327. MAR06160
   bilirubin-monoglucuronoside [extracellular] + glutathionyl-leukotriene C4 [cytosol] + HCO3- [cytosol] -> bilirubin-monoglucuronoside [cytosol] + glutathionyl-leukotriene C4 [extracellular] + HCO3- [extracellular]
   Genes: SLCO1B1
   Evidence: PMID 14579113, 11076396
   MetaNetX MNXR106151 Closed in the default model.

328. MAR08633
   ATP [cytosol] + bilirubin-monoglucuronoside [cytosol] + H2O [cytosol] -> ADP [cytosol] + bilirubin-monoglucuronoside [extracellular] + H+ [cytosol] + Pi [cytosol]
   Genes: ABCC1
   MetaNetX MNXR96256 Closed in the default model.

329. MAR06161
   bilirubin-monoglucuronoside [extracellular] + HCO3- [cytosol] + S-glutathionyl-2-4-dinitrobenzene [cytosol] -> bilirubin-monoglucuronoside [cytosol] + HCO3- [extracellular] + S-glutathionyl-2-4-dinitrobenzene [extracellular]
   Genes: SLCO1B1
   Evidence: PMID 14579113, 11076396
   MetaNetX MNXR106152 Closed in the default model.

330. Glucuronidated Compound Transport
   bilirubin-monoglucuronoside [cytosol] -> bilirubin-monoglucuronoside [endoplasmic reticulum]
   MetaNetX MNXR96257 Closed in the default model.

331. MAR01897
   ATP [endoplasmic reticulum] + bilirubin-monoglucuronoside [endoplasmic reticulum] + H2O [endoplasmic reticulum] -> ADP [endoplasmic reticulum] + bilirubin-monoglucuronoside [extracellular] + H+ [endoplasmic reticulum] + Pi [endoplasmic reticulum]
   Genes: ABCC2 or ABCC1
   Evidence: PMID 16983557, 16847695 Closed in the default model.

332. MAR06162
   bilirubin-monoglucuronoside [extracellular] + HCO3- [cytosol] + S-glutathionyl-ethacrynic acid [cytosol] -> bilirubin-monoglucuronoside [cytosol] + HCO3- [extracellular] + S-glutathionyl-ethacrynic acid [extracellular]
   Genes: SLCO1B1
   Evidence: PMID 14579113, 11076396
   MetaNetX MNXR106153 Closed in the default model.

333. MAR08632
   bilirubin-monoglucuronoside [extracellular] + HCO3- [cytosol] -> bilirubin-monoglucuronoside [cytosol] + HCO3- [extracellular]
   Genes: SLCO1B3 or SLCO1B1
   MetaNetX MNXR96255 Closed in the default model.

334. MAR06108
   bilirubin [extracellular] + glutathionyl-leukotriene C4 [cytosol] + HCO3- [cytosol] -> bilirubin [cytosol] + glutathionyl-leukotriene C4 [extracellular] + HCO3- [extracellular]
   Genes: SLCO1A2 and SLCO1B3
   Evidence: PMID 14579113, 11076396
   MetaNetX MNXR106100 Closed in the default model.

335. MAR06109
   bilirubin [extracellular] + HCO3- [cytosol] + S-glutathionyl-2-4-dinitrobenzene [cytosol] -> bilirubin [cytosol] + HCO3- [extracellular] + S-glutathionyl-2-4-dinitrobenzene [extracellular]
   Genes: SLCO1A2 and SLCO1B3
   Evidence: PMID 14579113, 11076396
   MetaNetX MNXR106101 Closed in the default model.

336. MAR06110
   bilirubin [extracellular] + HCO3- [cytosol] + S-glutathionyl-ethacrynic acid [cytosol] -> bilirubin [cytosol] + HCO3- [extracellular] + S-glutathionyl-ethacrynic acid [extracellular]
   Genes: SLCO1A2 and SLCO1B3
   Evidence: PMID 14579113, 11076396
   MetaNetX MNXR106102 Closed in the default model.

337. MAR06243
   serotonin [cytosol] -> serotonin [extracellular]
   Genes: SLC22A2 or SLC22A3 or SLC29A4 or SLC22A1
   Evidence: PMID 12883891
   MetaNetX MNXR104538 Closed in the default model.

338. MAR06244
   2 K+ [cytosol] + 2 Na+ [extracellular] + serotonin [extracellular] -> 2 K+ [extracellular] + 2 Na+ [cytosol] + serotonin [cytosol]
   Genes: SLC6A4 Closed in the default model.

339. MAR09612
   Na+ [extracellular] + serotonin [extracellular] -> Na+ [cytosol] + serotonin [cytosol] Closed in the default model.

340. Serotonin Transport by Ent4
   H+ [extracellular] + serotonin [extracellular] -> H+ [cytosol] + serotonin [cytosol]
   Genes: SLC29A4 Closed in the default model.

341. MAR06241
   noradrenaline [cytosol] <-> noradrenaline [extracellular]
   Genes: SLC22A2 or SLC22A3 or SLC29A4 or SLC22A1
   Evidence: PMID 12883891
   MetaNetX MNXR102019

342. MAR06214
   GSH [cytosol] + HCO3- [cytosol] + noradrenaline [extracellular] -> GSH [extracellular] + HCO3- [extracellular] + noradrenaline [cytosol]
   Genes: SLCO1A2 and SLCO1B3
   Evidence: PMID 14579113
   MetaNetX MNXR106206 Closed in the default model.

343. MAR07637
   2 ATP [cytosol] + 2 H2O [cytosol] + 3 noradrenaline [cytosol] -> 2 ADP [cytosol] + 2 H+ [cytosol] + 3 noradrenaline [extracellular] + 2 Pi [cytosol]
   Genes: SLC18A1 or SLC18A2
   MetaNetX MNXR102017 Closed in the default model.

344. MAR06242
   2 Na+ [extracellular] + noradrenaline [extracellular] -> 2 Na+ [cytosol] + noradrenaline [cytosol]
   Genes: SLC6A2 or SLC6A3 Closed in the default model.

345. Secretion of Noradrenaline  via Secretory Vesicle (ATP Driven), EC 2.7.7.18
   ATP [cytosol] + H2O [cytosol] + noradrenaline [cytosol] -> ADP [cytosol] + H+ [cytosol] + noradrenaline [extracellular] + Pi [cytosol]
   Genes: SLC18A1 or SLC18A2
   Evidence: PMID 12827358, 15383652
   MetaNetX MNXR102017 Closed in the default model.

346. MAR09615
   Na+ [extracellular] + noradrenaline [extracellular] -> Na+ [cytosol] + noradrenaline [cytosol]
   Genes: SLC6A2 or SLC6A3 Closed in the default model.

347. MAR07770
   sulfate [cytosol] <-> sulfate [lysosome]
   Rhea 34986, 34983; MetaNetX MNXR104469

348. Active Transport, EC 4.1.3.6
   ATP [cytosol] + H2O [cytosol] + sulfate [cytosol] -> ADP [cytosol] + H+ [cytosol] + Pi [cytosol] + sulfate [extracellular]
   Evidence: PMID 15297262
   Rhea 10193, 10192; MetaNetX MNXR105437 Closed in the default model.

349. MAR07699
   2 Na+ [extracellular] + sulfate [extracellular] -> 2 Na+ [cytosol] + sulfate [cytosol]
   Genes: SLC13A1 or SLC13A4
   MetaNetX MNXR104467 Closed in the default model.

350. Transport of 5-Hydroxyindoleacetate
   sulfate [cytosol] + 5-hydroxyindoleacetate [extracellular] <-> 5-hydroxyindoleacetate [cytosol] + sulfate [extracellular]
   Genes: SLC4A1

351. MAR07700
   3 Na+ [extracellular] + sulfate [extracellular] -> 3 Na+ [cytosol] + sulfate [cytosol]
   Genes: SLC13A1
   MetaNetX MNXR104468 Closed in the default model.

352. Transport of Quinolinic Acid
   sulfate [cytosol] + quinolinate [extracellular] <-> quinolinate [cytosol] + sulfate [extracellular]
   Genes: SLC22A6

353. MAR08736
   oxalate [cytosol] + 2 sulfate [extracellular] -> oxalate [extracellular] + 2 sulfate [cytosol]
   Genes: SLC26A6
   MetaNetX MNXR104465

354. MAR07902
   2 HCO3- [cytosol] + oxalate [extracellular] -> 2 HCO3- [extracellular] + oxalate [cytosol]
   Genes: SLC26A3 or SLC26A1 or SLC26A2
   MetaNetX MNXR102235

355. MAR06531
   2 chloride [extracellular] + oxalate [cytosol] -> 2 chloride [cytosol] + oxalate [extracellular]
   Genes: SLC26A6

356. MAR06331
   oxalate [cytosol] + Pi [mitochondria] -> oxalate [mitochondria] + Pi [cytosol]
   Genes: SLC25A10
   Evidence: PMID 14598172, 10585886, 4424886, 4441366, 5099217, 8329439
   MetaNetX MNXR106293 Closed in the default model.

357. Mitochondrial Carrier (Mc) Tcdb:2.A.29.7.2
   isocitrate [mitochondria] + oxalate [cytosol] -> isocitrate [cytosol] + oxalate [mitochondria]
   Genes: SLC25A1
   Evidence: PMID 14598172, 16919238, 17173541, 18406340, 8132483
   MetaNetX MNXR106257 Closed in the default model.

358. Folate Transport by Oats
   folate [extracellular] + sulfate [cytosol] -> folate [cytosol] + sulfate [extracellular]
   Genes: SLC22A7 or SLC22A8 or SLC22A11 Closed in the default model.

359. MAR09590
   2 H+ [extracellular] + sulfate [extracellular] -> 2 H+ [cytosol] + sulfate [cytosol]
   Genes: SLC26A1 or SLC26A2 Closed in the default model.

360. Transport of Methylmalonate, Antiport with Sulphate
   methylmalonate [cytosol] + sulfate [extracellular] -> sulfate [cytosol] + methylmalonate [extracellular]
   Evidence: PMID 18213522 Closed in the default model.

361. MAR06987
   succinate [cytosol] <-> succinate [peroxisome]

362. Mitochondrial Carrier (Mc) Tcdb:2.A.29.7.2
   isocitrate [mitochondria] + succinate [cytosol] -> isocitrate [cytosol] + succinate [mitochondria]
   Genes: SLC25A1
   Evidence: PMID 14598172, 16919238, 17173541, 18406340, 8132483
   MetaNetX MNXR106256 Closed in the default model.

363. Transport by Oat1/Oat3 into Extracellular Space
   AKG [cytosol] + 5-hydroxytryptophol [extracellular] <-> 5-hydroxytryptophol [cytosol] + AKG [extracellular]
   Genes: SLC22A8 or SLC22A6
   Evidence: PMID 14737013

364. Transport of Glutarate, Extracellular, Antiport
   AKG [extracellular] + Glutarate [cytosol] -> AKG [cytosol] + Glutarate [extracellular]
   Genes: SLC22A8 Closed in the default model.

365. Folate Transport by OATP
   folate [extracellular] + HCO3- [cytosol] -> folate [cytosol] + HCO3- [extracellular]
   Genes: SLCO1A2 or SLCO1B1 Closed in the default model.

366. MAR07685
   hydroxide [extracellular] + THF [cytosol] <-> hydroxide [cytosol] + THF [extracellular]
   Genes: SLC19A1
   Evidence: PMID 9602167
   MetaNetX MNXR104811

367. MAR07686
   hydroxide [cytosol] + thiamin-P [extracellular] -> hydroxide [extracellular] + thiamin-P [cytosol]
   Genes: SLC19A1
   Evidence: PMID 9602167
   MetaNetX MNXR104822 Closed in the default model.

368. MAR07683
   5-methyl-THF [cytosol] + hydroxide [extracellular] -> 5-methyl-THF [extracellular] + hydroxide [cytosol]
   Genes: SLC19A1
   Evidence: PMID 9602167
   MetaNetX MNXR95089 Closed in the default model.

369. 5-Methyltetrahydrofolate Transport via Anion Exchange
   5-methyl-THF [extracellular] + H2O [cytosol] <-> 5-methyl-THF [cytosol] + H2O [extracellular]
   Genes: SLC19A1
   Evidence: PMID 11375437, 14770311
   MetaNetX MNXR95089

370. MAR03916
   5-methyl-THF [cytosol] -> 5-methyl-THF [extracellular]
   Genes: FOLR1 or FOLR3
   MetaNetX MNXR95088 Closed in the default model.

371. MAR08745
   hydroxide [cytosol] + thiamin-P [mitochondria] -> hydroxide [mitochondria] + thiamin-P [cytosol]
   MetaNetX MNXR104822 Closed in the default model.

372. Thiamine Monophosphate Transport, Mitochondrial
   H2O [mitochondria] + thiamin-P [cytosol] -> H2O [cytosol] + thiamin-P [mitochondria]
   Evidence: PMID 12014993, 9755848
   MetaNetX MNXR104822 Closed in the default model.

373. Hydroxyprogesterone Transport, Antiport
   20alpha-hydroxy-4-pregnen-3-one [extracellular] + hydroxide [cytosol] -> 20alpha-hydroxy-4-pregnen-3-one [cytosol] + hydroxide [extracellular]
   Genes: SLC19A1
   Evidence: PMID 17687501 Closed in the default model.

374. MAR07977
   20alpha-hydroxy-4-pregnen-3-one [cytosol] <-> 20alpha-hydroxy-4-pregnen-3-one [extracellular]
   MetaNetX MNXR95899

375. Hydroxyprogesterone Transport, Active
   20alpha-hydroxy-4-pregnen-3-one [extracellular] + ATP [cytosol] + H2O [cytosol] + Na+ [extracellular] -> 20alpha-hydroxy-4-pregnen-3-one [cytosol] + ADP [cytosol] + H+ [cytosol] + Na+ [cytosol] + Pi [cytosol]
   Evidence: PMID 14980004 Closed in the default model.

376. MAR07687
   3 hydroxide [extracellular] + thiamin-PPP [cytosol] -> 3 hydroxide [cytosol] + thiamin-PPP [extracellular]
   Genes: SLC19A1
   Evidence: PMID 9602167
   MetaNetX MNXR104826 Closed in the default model.

377. Transport of Trans-4-Coumarate, Extracellular
   4-coumarate [cytosol] + hydroxide [extracellular] <-> hydroxide [cytosol] + 4-coumarate [extracellular]
   Genes: SLC22A11
   Evidence: PMID 21538853, 17229912

378. Transport by Rfc into Extracellular Space
   hydroxide [cytosol] + 5,10-methylene-THF [extracellular] -> 5,10-methylene-THF [cytosol] + hydroxide [extracellular]
   Genes: SLC19A1
   Evidence: PMID 12852262 Closed in the default model.

379. MAR03950
   5,10-methylene-THF [cytosol] -> 5,10-methylene-THF [mitochondria]
   MetaNetX MNXR101630 Closed in the default model.

380. Transport by ABCa11 into Extracellular Space
   5,10-methylene-THF [cytosol] + ATP [cytosol] + H2O [cytosol] -> ADP [cytosol] + H+ [cytosol] + Pi [cytosol] + 5,10-methylene-THF [extracellular]
   Genes: ABCB4 or ABCC2 or ABCC1 or ABCC5 or ABCG2 or ABCC11 or ABCC4
   Evidence: PMID 21568705 Closed in the default model.

381. Transport by Pcet into Extracellular Space
   H+ [extracellular] + 5,10-methylene-THF [extracellular] -> 5,10-methylene-THF [cytosol] + H+ [cytosol]
   Genes: SLC46A1
   Evidence: PMID 24653705, 23609145 Closed in the default model.

382. Transport by Folr into Extracellular Space, EC 3.6.3.44
   5,10-methylene-THF [extracellular] -> 5,10-methylene-THF [cytosol]
   Genes: FOLR1 or FOLR3 or FOLR2
   Evidence: PMID 21568705

383. Tetrahydrofolate Transport via Anion Antiport
   H2O [cytosol] + THF [extracellular] -> H2O [extracellular] + THF [cytosol]
   Genes: SLC19A1
   Evidence: PMID 11375437, 14770311
   MetaNetX MNXR104811 Closed in the default model.

384. MAR03952
   THF [cytosol] <-> THF [mitochondria]
   MetaNetX MNXR104812

385. MAR08134
   THF [cytosol] <-> THF [lysosome]
   MetaNetX MNXR104812

386. MAR06524
   chloride [extracellular] + Na+ [extracellular] -> chloride [cytosol] + Na+ [cytosol]
   Genes: SLC12A3 Closed in the default model.

387. MAR06525
   chloride [extracellular] + HCO3- [cytosol] -> chloride [cytosol] + HCO3- [extracellular]
   Genes: SLC4A1 or CELSR3 or SLC26A4 or SLC26A3 or SLC4A9 or SLC4A3 or SLC4A2 Closed in the default model.

388. MAR06526
   2 chloride [extracellular] + Na+ [extracellular] + NH4+ [extracellular] -> 2 chloride [cytosol] + Na+ [cytosol] + NH4+ [cytosol]
   Genes: SLC12A2 or SLC12A1

389. MAR06527
   chloride [extracellular] + NH4+ [extracellular] -> chloride [cytosol] + NH4+ [cytosol]
   Genes: SLC12A7 or SLC12A4 or SLC12A6 Closed in the default model.

390. MAR06529
   chloride [extracellular] + 2 formate [cytosol] -> chloride [cytosol] + 2 formate [extracellular]
   Genes: SLC26A4 Closed in the default model.

391. MAR06038
   formate [extracellular] + L-lactate [cytosol] -> formate [cytosol] + L-lactate [extracellular]
   Genes: SLC16A8 or SLC16A6 or SLC16A7 or SLC16A3 or SLC16A1 or SLC16A4 or SLC16A5
   Evidence: PMID 12739169
   MetaNetX MNXR106019 Closed in the default model.

392. MAR06037
   formate [cytosol] + propanoate [extracellular] -> formate [extracellular] + propanoate [cytosol]
   Genes: SLC16A8 or SLC16A6 or SLC16A7 or SLC16A3 or SLC16A1 or SLC16A4 or SLC16A5
   Evidence: PMID 12739169
   MetaNetX MNXR106018 Closed in the default model.

393. MAR06041
   (R)-3-hydroxybutanoate [cytosol] + formate [extracellular] -> (R)-3-hydroxybutanoate [extracellular] + formate [cytosol]
   Genes: SLC16A8 or SLC16A6 or SLC16A7 or SLC16A3 or SLC16A1 or SLC16A4 or SLC16A5
   Evidence: PMID 12739169
   MetaNetX MNXR106022 Closed in the default model.

394. MAR06040
   formate [cytosol] + retinoate [extracellular] -> formate [extracellular] + retinoate [cytosol]
   Genes: SLC16A8 or SLC16A6 or SLC16A7 or SLC16A3 or SLC16A1 or SLC16A4 or SLC16A5
   Evidence: PMID 12739169
   MetaNetX MNXR106021 Closed in the default model.

395. MAR08722
   retinoate [cytosol] -> retinoate [endoplasmic reticulum]
   MetaNetX MNXR103426

396. MAR08670
   2 chloride [extracellular] + formate [cytosol] -> 2 chloride [cytosol] + formate [extracellular]
   Genes: SLC26A6
   MetaNetX MNXR96763

397. MAR04944
   formate [cytosol] -> formate [mitochondria]
   Genes: SLC19A1
   Evidence: PMID 11300510, 16171773, 18288723, 3768436, 911815
   Rhea 29682, 29679; MetaNetX MNXR99620 Closed in the default model.

398. MAR08871
   formate [cytosol] <-> formate [nucleus]
   Rhea 29682, 29679; MetaNetX MNXR99625

399. MAR04942
   formate [cytosol] <-> formate [endoplasmic reticulum]
   Genes: SLC19A1
   Evidence: PMID 11300510, 16171773, 18288723, 3768436, 911815
   Rhea 29682, 29679; MetaNetX MNXR99620

400. MAR06017
   propanoate [cytosol] + pyruvate [extracellular] -> propanoate [extracellular] + pyruvate [cytosol]
   Genes: SLC16A8 or SLC16A6 or SLC16A7 or SLC16A3 or SLC16A1 or SLC16A4 or SLC16A5
   Evidence: PMID 12739169
   MetaNetX MNXR105998 Closed in the default model.

401. MAR06010
   2-hydroxybutyrate [cytosol] + propanoate [extracellular] -> 2-hydroxybutyrate [extracellular] + propanoate [cytosol]
   Genes: SLC16A8 or SLC16A6 or SLC16A7 or SLC16A3 or SLC16A1 or SLC16A4 or SLC16A5
   Evidence: PMID 12739169
   MetaNetX MNXR105991 Closed in the default model.

402. MAR06044
   propanoate [cytosol] + retinoate [extracellular] -> propanoate [extracellular] + retinoate [cytosol]
   Genes: SLC16A8 or SLC16A6 or SLC16A7 or SLC16A3 or SLC16A1 or SLC16A4 or SLC16A5
   Evidence: PMID 12739169
   MetaNetX MNXR106025 Closed in the default model.

403. MAR06032
   acetate [cytosol] + propanoate [extracellular] -> acetate [extracellular] + propanoate [cytosol]
   Genes: SLC16A8 or SLC16A6 or SLC16A7 or SLC16A3 or SLC16A1 or SLC16A4 or SLC16A5
   Evidence: PMID 12739169
   MetaNetX MNXR106013 Closed in the default model.

404. MAR06033
   acetate [extracellular] + L-lactate [cytosol] -> acetate [cytosol] + L-lactate [extracellular]
   Genes: SLC16A8 or SLC16A6 or SLC16A7 or SLC16A3 or SLC16A1 or SLC16A4 or SLC16A5
   Evidence: PMID 12739169
   MetaNetX MNXR106014 Closed in the default model.

405. MAR06034
   acetate [cytosol] + butyrate [extracellular] -> acetate [extracellular] + butyrate [cytosol]
   Genes: SLC16A8 or SLC16A6 or SLC16A7 or SLC16A3 or SLC16A1 or SLC16A4 or SLC16A5
   Evidence: PMID 12739169
   MetaNetX MNXR106015 Closed in the default model.

406. MAR06036
   (R)-3-hydroxybutanoate [cytosol] + acetate [extracellular] -> (R)-3-hydroxybutanoate [extracellular] + acetate [cytosol]
   Genes: SLC16A8 or SLC16A6 or SLC16A7 or SLC16A3 or SLC16A1 or SLC16A4 or SLC16A5
   Evidence: PMID 12739169
   MetaNetX MNXR106017 Closed in the default model.

407. MAR06035
   acetate [cytosol] + retinoate [extracellular] -> acetate [extracellular] + retinoate [cytosol]
   Genes: SLC16A8 or SLC16A6 or SLC16A7 or SLC16A3 or SLC16A1 or SLC16A4 or SLC16A5
   Evidence: PMID 12739169
   MetaNetX MNXR106016 Closed in the default model.

408. MAR05292
   acetate [cytosol] <-> acetate [mitochondria]
   Genes: SLC16A12 or SLC16A9 or SLC16A13
   Evidence: PMID 11004451, 911815
   Rhea 27817, 27814; MetaNetX MNXR95429

409. MAR09679
   acetate [peroxisome] <-> acetate [cytosol]
   Rhea 27817, 27814

410. MAR08496
   acetate [cytosol] <-> acetate [Golgi apparatus]
   Genes: SLC16A12 or SLC16A9 or SLC16A13
   Rhea 27817, 27814; MetaNetX MNXR95431

411. Acetate Mitochondrial Transport via Proton Symport, EC 2.1.1.4
   acetate [cytosol] + H+ [cytosol] -> acetate [mitochondria] + H+ [mitochondria]
   Evidence: PMID 10198029, 15755952
   MetaNetX MNXR95429 Closed in the default model.

412. MAR06051
   butyrate [cytosol] + retinoate [extracellular] -> butyrate [extracellular] + retinoate [cytosol]
   Genes: SLC16A8 or SLC16A6 or SLC16A7 or SLC16A3 or SLC16A1 or SLC16A4 or SLC16A5
   Evidence: PMID 12739169
   MetaNetX MNXR106032 Closed in the default model.

413. MAR06048
   butyrate [extracellular] + L-lactate [cytosol] -> butyrate [cytosol] + L-lactate [extracellular]
   Genes: SLC16A8 or SLC16A6 or SLC16A7 or SLC16A3 or SLC16A1 or SLC16A4 or SLC16A5
   Evidence: PMID 12739169
   MetaNetX MNXR106029 Closed in the default model.

414. Butyrate Mitochondrial Transport via Proton Symport, Reversible
   butyrate [cytosol] + H+ [cytosol] <-> H+ [mitochondria] + butyrate [mitochondria]
   Genes: SLC16A1
   MetaNetX MNXR96353

415. Butyrate Transport via Proton Symport, Reversible
   butyrate [extracellular] + H+ [extracellular] <-> butyrate [cytosol] + H+ [cytosol]
   Genes: SLC16A1
   Evidence: PMID 10510291, 11827462, 12739169, 7835905, 8476015, 9508842, 9649795, 9824713
   MetaNetX MNXR96353

416. MAR05998
   H+ [extracellular] + L-lactate [extracellular] -> H+ [cytosol] + L-lactate [cytosol]
   Genes: SLC16A8 or SLC16A6 or SLC16A7 or SLC16A3 or SLC16A1 or SLC16A4 or SLC16A5
   Evidence: PMID 12739169, 18305372 Closed in the default model.

417. MAR06018
   L-lactate [cytosol] + pyruvate [extracellular] -> L-lactate [extracellular] + pyruvate [cytosol]
   Genes: SLC16A8 or SLC16A6 or SLC16A7 or SLC16A3 or SLC16A1 or SLC16A4 or SLC16A5
   Evidence: PMID 12739169
   MetaNetX MNXR105999 Closed in the default model.

418. MAR06011
   2-hydroxybutyrate [cytosol] + L-lactate [extracellular] -> 2-hydroxybutyrate [extracellular] + L-lactate [cytosol]
   Genes: SLC16A8 or SLC16A6 or SLC16A7 or SLC16A3 or SLC16A1 or SLC16A4 or SLC16A5
   Evidence: PMID 12739169
   MetaNetX MNXR105992 Closed in the default model.

419. MAR06042
   L-lactate [cytosol] + propanoate [extracellular] -> L-lactate [extracellular] + propanoate [cytosol]
   Genes: SLC16A8 or SLC16A6 or SLC16A7 or SLC16A3 or SLC16A1 or SLC16A4 or SLC16A5
   Evidence: PMID 12739169
   MetaNetX MNXR106023 Closed in the default model.

420. MAR06050
   (R)-3-hydroxybutanoate [cytosol] + L-lactate [extracellular] -> (R)-3-hydroxybutanoate [extracellular] + L-lactate [cytosol]
   Genes: SLC16A8 or SLC16A6 or SLC16A7 or SLC16A3 or SLC16A1 or SLC16A4 or SLC16A5
   Evidence: PMID 12739169
   MetaNetX MNXR106031 Closed in the default model.

421. MAR06049
   L-lactate [cytosol] + retinoate [extracellular] -> L-lactate [extracellular] + retinoate [cytosol]
   Genes: SLC16A8 or SLC16A6 or SLC16A7 or SLC16A3 or SLC16A1 or SLC16A4 or SLC16A5
   Evidence: PMID 12739169
   MetaNetX MNXR106030 Closed in the default model.

422. MAR08515
   L-lactate [extracellular] + Na+ [extracellular] -> L-lactate [cytosol] + Na+ [cytosol]
   Genes: SLC5A8 Closed in the default model.

423. MAR09622
   L-lactate [cytosol] + urate [extracellular] -> L-lactate [extracellular] + urate [cytosol]
   Genes: SLC22A12 Closed in the default model.

424. Transport of 15-Keto-Prostaglandin F2A, Lactate Antiport, EC 3.1.1.4
   L-lactate [extracellular] + 15-Keto-Prostaglandin F2A [cytosol] <-> L-lactate [cytosol] + 15-Keto-Prostaglandin F2A [extracellular]
   Evidence: PMID 11997326

425. MAR05411
   H+ [cytosol] + L-lactate [cytosol] <-> H+ [mitochondria] + L-lactate [mitochondria]
   Genes: SLC16A1
   Evidence: PMID 12811560, 18305372

426. MAR03007
   H+ [cytosol] + L-lactate [cytosol] <-> H+ [peroxisome] + L-lactate [peroxisome]
   Genes: SLC16A1
   Evidence: PMID 12739169, 18305372
   MetaNetX MNXR101277

427. Lactate Transport
   L-lactate [peroxisome] -> L-lactate [cytosol]
   Evidence: PMID 17173541
   MetaNetX MNXR100999 Closed in the default model.

428. Transport of L-Lactate via Diffusion, Mitochondrial, EC 2.3.1.21
   L-lactate [cytosol] -> L-lactate [mitochondria]
   Genes: AQP9
   Evidence: PMID 12096044, 16126913, 9733774
   MetaNetX MNXR100999 Closed in the default model.

429. Transport of 6-Oxo-Prostaglandin F1Alpha, Lactate Antiport
   6-oxo-prostaglandin F1alpha [cytosol] + L-lactate [extracellular] <-> L-lactate [cytosol] + 6-oxo-prostaglandin F1alpha [extracellular]
   Evidence: PMID 11997326

430. Transport of 15-Deoxy-Pgd2, Antiport with Lactate
   15-deoxy-PGD2 [cytosol] + L-lactate [extracellular] <-> L-lactate [cytosol] + 15-deoxy-PGD2 [extracellular]
   Evidence: PMID 11997326

431. Transport of Prostaglandin A2, Lactate Antiport
   L-lactate [extracellular] + prostaglandin A2 [cytosol] -> L-lactate [cytosol] + prostaglandin A2 [extracellular]
   Evidence: PMID 11997326 Closed in the default model.

432. MAR06167
   HCO3- [cytosol] + prostaglandin A2 [extracellular] + S-glutathionyl-2-4-dinitrobenzene [cytosol] -> HCO3- [extracellular] + prostaglandin A2 [cytosol] + S-glutathionyl-2-4-dinitrobenzene [extracellular]
   Genes: SLCO1B1
   Evidence: PMID 14579113, 11076396
   MetaNetX MNXR106158 Closed in the default model.

433. MAR06260
   prostaglandin A2 [cytosol] -> prostaglandin A2 [extracellular]
   Evidence: PMID 12883891, 12856180, 11023036, 1554704, 18021224, 4553030, 793184, 8725559, 8781017, 12739169
   MetaNetX MNXR106239 Closed in the default model.

434. MAR06168
   HCO3- [cytosol] + prostaglandin A2 [extracellular] + S-glutathionyl-ethacrynic acid [cytosol] -> HCO3- [extracellular] + prostaglandin A2 [cytosol] + S-glutathionyl-ethacrynic acid [extracellular]
   Genes: SLCO1B1
   Evidence: PMID 14579113, 11076396
   MetaNetX MNXR106159 Closed in the default model.

435. MAR06225
   GSH [cytosol] + HCO3- [cytosol] + prostaglandin A2 [extracellular] -> GSH [extracellular] + HCO3- [extracellular] + prostaglandin A2 [cytosol]
   Genes: SLCO2A1
   Evidence: PMID 11076394, 11076396, 14579113
   MetaNetX MNXR106217 Closed in the default model.

436. Transport of Prostaglandin J2, Lactate Antiport
   L-lactate [extracellular] + prostaglandin J2 [cytosol] -> L-lactate [cytosol] + prostaglandin J2 [extracellular]
   Evidence: PMID 11997326 Closed in the default model.

437. Transport of Prostaglandin J2, Diffusion
   prostaglandin J2 [cytosol] <-> prostaglandin J2 [extracellular]

438. Transport of Prostaglandin E3, Lactate Antiport
   L-lactate [extracellular] + prostaglandin E3 [cytosol] -> L-lactate [cytosol] + prostaglandin E3 [extracellular]
   Evidence: PMID 11997326 Closed in the default model.

439. MAR06193
   glutathionyl-leukotriene C4 [cytosol] + HCO3- [cytosol] + prostaglandin E3 [extracellular] -> glutathionyl-leukotriene C4 [extracellular] + HCO3- [extracellular] + prostaglandin E3 [cytosol]
   Genes: SLCO1B1
   Evidence: PMID 14579113, 11076396
   MetaNetX MNXR106184 Closed in the default model.

440. MAR06269
   prostaglandin E3 [cytosol] <-> prostaglandin E3 [extracellular]
   Evidence: PMID 12883891, 12856180, 11023036, 1554704, 18021224, 4553030, 793184, 8725559, 8781017, 12739169
   MetaNetX MNXR106248

441. MAR06194
   HCO3- [cytosol] + prostaglandin E3 [extracellular] + S-glutathionyl-2-4-dinitrobenzene [cytosol] -> HCO3- [extracellular] + prostaglandin E3 [cytosol] + S-glutathionyl-2-4-dinitrobenzene [extracellular]
   Genes: SLCO1B1
   Evidence: PMID 14579113, 11076396
   MetaNetX MNXR106185 Closed in the default model.

442. Transport of Prostaglandin E3, Intracellular
   prostaglandin E3 [nucleus] <-> prostaglandin E3 [cytosol]

443. MAR06195
   HCO3- [cytosol] + prostaglandin E3 [extracellular] + S-glutathionyl-ethacrynic acid [cytosol] -> HCO3- [extracellular] + prostaglandin E3 [cytosol] + S-glutathionyl-ethacrynic acid [extracellular]
   Genes: SLCO1B1
   Evidence: PMID 14579113, 11076396
   MetaNetX MNXR106186 Closed in the default model.

444. MAR06234
   GSH [cytosol] + HCO3- [cytosol] + prostaglandin E3 [extracellular] -> GSH [extracellular] + HCO3- [extracellular] + prostaglandin E3 [cytosol]
   Genes: SLCO2A1
   Evidence: PMID 11076394, 11076396, 14579113
   MetaNetX MNXR106226 Closed in the default model.

445. MAR05446
   ATP [cytosol] + H2O [cytosol] + urate [cytosol] -> ADP [cytosol] + H+ [cytosol] + Pi [cytosol] + urate [extracellular]
   Genes: ABCC4
   Evidence: PMID 16586096
   Rhea 16462, 16461; MetaNetX MNXR105504

446. MAR09198
   urate [extracellular] -> urate [cytosol]
   Genes: SLC2A9
   Rhea 60369, 60368 Closed in the default model.

447. Propionate Transport, Diffusion
   propanoate [cytosol] -> propanoate [mitochondria]
   Evidence: PMID 8135845
   MetaNetX MNXR103094 Closed in the default model.

448. Propionate Transport by Smct1
   Na+ [extracellular] + propanoate [extracellular] <-> Na+ [cytosol] + propanoate [cytosol]
   Genes: SLC5A8

449. MAR06052
   (R)-3-hydroxybutanoate [cytosol] + butyrate [extracellular] -> (R)-3-hydroxybutanoate [extracellular] + butyrate [cytosol]
   Genes: SLC16A8 or SLC16A6 or SLC16A7 or SLC16A3 or SLC16A1 or SLC16A4 or SLC16A5
   Evidence: PMID 12739169
   MetaNetX MNXR106033 Closed in the default model.

450. Butyrate Transport by Smct1
   butyrate [extracellular] + Na+ [extracellular] -> butyrate [cytosol] + Na+ [cytosol]
   Genes: SLC5A8 Closed in the default model.

451. MAR06045
   (R)-3-hydroxybutanoate [cytosol] + propanoate [extracellular] -> (R)-3-hydroxybutanoate [extracellular] + propanoate [cytosol]
   Genes: SLC16A8 or SLC16A6 or SLC16A7 or SLC16A3 or SLC16A1 or SLC16A4 or SLC16A5
   Evidence: PMID 12739169
   MetaNetX MNXR106026 Closed in the default model.

452. Propionate Transport, Diffusion
   propanoate [extracellular] -> propanoate [cytosol]
   Evidence: PMID 8135845
   MetaNetX MNXR103094 Closed in the default model.

453. MAR06532
   2 chloride [extracellular] + HCO3- [cytosol] -> 2 chloride [cytosol] + HCO3- [extracellular]
   Genes: SLC4A8 or SLC4A10 or SLC26A6 Closed in the default model.

454. MAR06534
   chloride [extracellular] + 2 HCO3- [cytosol] -> chloride [cytosol] + 2 HCO3- [extracellular]
   Genes: SLC26A8 or SLC26A7 or SLC26A2 or SLC26A9 Closed in the default model.

455. MAR08671
   chloride [extracellular] + 2 iodide [cytosol] -> chloride [cytosol] + 2 iodide [extracellular]
   Genes: SLC26A4
   MetaNetX MNXR96768 Closed in the default model.

456. MAR06989
   iodide [extracellular] + Na+ [extracellular] -> iodide [cytosol] + Na+ [cytosol]
   Genes: SLC5A5 Closed in the default model.

457. MAR07739
   iodide [cytosol] -> iodide [extracellular]
   Genes: SLC5A8
   MetaNetX MNXR100897 Closed in the default model.

458. MAR08924
   iodide [extracellular] + 2 Na+ [extracellular] -> iodide [cytosol] + 2 Na+ [cytosol]
   Genes: SLC5A5
   MetaNetX MNXR101906 Closed in the default model.

459. MAR06990
   iodide [cytosol] <-> iodide [endoplasmic reticulum]

460. MAR09591
   alanine [extracellular] + chloride [extracellular] + 2 Na+ [extracellular] -> alanine [cytosol] + chloride [cytosol] + 2 Na+ [cytosol]
   Genes: SLC6A9 or SLC6A14 Closed in the default model.

461. MAR05458
   alanine [cytosol] + glycine [extracellular] <-> alanine [extracellular] + glycine [cytosol]
   Genes: SLC7A5 or SLC7A10 or SLC3A2
   Evidence: PMID 14770309, 14770310
   MetaNetX MNXR95691

462. MAR05077
   alanine [extracellular] -> alanine [cytosol]
   Genes: (SLC7A8 and SLC3A2) or SLC7A2 or SLC7A5 or SLC36A1 or SLC7A10 or SLC7A1 or SLC43A1 or SLC7A7 or SLC7A3 or SLC43A2
   Evidence: PMID 12930836, 16288981, 911815, 10049700, 10574970, 11389679, 11557028, 11564694, 12824232, 14574404
   MetaNetX MNXR95704 Closed in the default model.